Phosphatidylethanolamine Biosynthesis PE(16:0/20:3(5Z,8Z,14Z)-O(11S,12R)) (SMP0127184, PW128803)

Organism: Homo sapiens
Category: Metabolite Pathway / Metabolic

Reactions among these elements:
1. Ethanolamine + Adenosine triphosphate => O-Phosphoethanolamine + Adenosine diphosphate + Hydrogen Ion; catalysed by Choline/ethanolamine kinase (CHKA)
2. Cytidine triphosphate + O-Phosphoethanolamine => Pyrophosphate + CDP-ethanolamine; catalysed by Ethanolamine-phosphate cytidylyltransferase (PCYT2)

Proteins:
Choline/ethanolamine kinase (CHKB, Q9Y259); Ethanolamine-phosphate cytidylyltransferase (PCYT2, Q99447); PhosphatidylSerine SYnthase; Choline/EthanolaminePhosphoTransferase

Genes in the diagram:
CHKA, PTDSS1, PISD, CEPT1

Metabolites:
Adenosine diphosphate; Adenosine triphosphate; Carbon dioxide; CDP-ethanolamine; Choline; Cytidine monophosphate; Cytidine triphosphate; Ethanolamine; Hydrogen Ion; L-Serine; O-Phosphoethanolamine; Phosphatidylcholine; Pyrophosphate

Description:
Phosphatidylethanolamines (PE) are a class of phospholipids that incorporate a phosphoric acid headgroup into a diacylglycerol backbone. They are the second most abundant phospholipid in eukaryotic cell membranes, and contrary to phosphatidylcholine, it is concentrated with phosphatidylserine in the cell membrane's inner leaflet. In Homo sapiens, there exist two phosphatidylethanolamine biosynthesis pathways. In the visualization, all enzymes that are dark green in colour are membrane-localized. The first pathway synthesizes phosphatidylethanolamine from ethanolamine via the Kennedy pathway. First, the cytosol-localized enzyme choline/ethanolamine kinase catalyzes the conversion of choline into phosphocholine. Second, choline-phosphate cytidylyltransferase, localized to the endoplasmic reticulum membrane, catalyzes the conversion of phosphocholine to CDP-choline. Last, choline/ethanolaminephosphotransferase catalyzes phosphatidylcholine biosynthesis from CDP-choline. It requires either magnesium or manganese ions as cofactors. Phosphatidylethanolamine is also synthesized from phosphatidylserine at the mitochondrial inner membrane by phosphatidylserine decarboxylase. Phosphatidylserine, itself, is synthesized using a base-exchange reaction with phosphatidylcholine. This reaction is catalyzed by phosphatidylserine synthase which is located in the endoplasmic reticulum membrane.

References:
PMID 22791820, PMID 10893425, PMID 19915674, PMID 1618328, PMID 16554811, PMID 15489334, PMID 9083101, PMID 14702039